1287066.3 (emmamglass/Bacterial_Pathogens_GENRE_Database): Galactose metabolism
Organism: Enterococcus faecalis DENG1
20 reactions and 49 genes.
The model file names no subsystems; reactions are grouped by the subsystem or pathway that their identifiers have in BiGG, VMH, KEGG or MetaCyc, so a group may be only a fragment of its pathway.
Identifiers like efn:DENG_01770 are KEGG genes, often of other species, which seem to stand in for this genome's matching genes.

1. Sucrose Alpha-Glucohydrolase (rxn33488_c), EC 3.2.1.10, 3.2.1.20, 3.2.1.26
   Sucrose + H2O <=> ALPHA-D-GLUCOSE + D-Fructose  (cytosol)
   Genes: efn:DENG_01770 or cbe:Cbei_0735 or efn:DENG_01509 or efi:OG1RF_11319 or gwc:GWCH70_0704

2. Stachyose Fructohydrolase (rxn33560_c), EC 3.2.1.26
   Stachyose + H2O <=> Manninotriose + D-Fructose  (cytosol)
   Genes: efi:OG1RF_11319

3. Raffinose Fructohydrolase (rxn31954_c), EC 3.2.1.26
   Melitose + H2O <=> Melibiose + D-Fructose  (cytosol)
   Genes: efi:OG1RF_11319

4. Lactose galactohydrolase (rxn35560_c), EC 3.2.1.108
   H2O + beta-Lactose <=> beta D-Galactose + ALPHA-D-GLUCOSE  (cytosol)
   Genes: pmw:B2K_29645 or tep:TepRe1_0750 or efl:EF62_2866

5. D-Galactonate hydro-lyase (rxn02173_c), EC 4.2.1.6
   D-Galactonate => 2-Dehydro-3-deoxy-D-galactonate + H2O  (cytosol)
   Genes: efl:EF62_0939

6. Protein-N(pai)-phosphohistidine:N-Acetyl-D-galactosamine N(pai)-phosphotransferase (rxn15728_c), EC 2.7.1.69
   N-Acetyl-beta-D-galactosamine + Protein N-pros-phosphohistidine <=> N-Acetyl-D-galactosamine 6-phosphate + Protein histidine  (cytosol)
   Genes: efl:EF62_0120 or efa:EF2267 or efl:EF62_0122 or efa:EF2269 or efs:EFS1_2477 or efl:EF62_0123 or efn:DENG_00655

7. Protein-N(pai)-phosphohistidine:sugar N(pai)-phosphotransferase (rxn15459_c), EC 2.7.1.69
   beta-Lactose + Protein N-pros-phosphohistidine <=> Lactose-6-phosphate + Protein histidine  (cytosol)
   Genes: efd:EFD32_0428 or cac:CA_C2964 or carn:FPV25_06905 or dpm:FNV33_06645 or spy:SPy_1917 or sha:SH0847 or efl:EF62_0868 or carn:FPV25_06900 or str:Sterm_3458

8. Lactose 6-phosphate 6-phosphogalactohydrolase (rxn02332_c), EC 3.2.1.85
   H2O + Lactose-6-phosphate <=> beta-D-Glucose + 6-Phospho-D-galactose  (cytosol)
   Genes: efl:EF62_0870

9. D-Galactose 6-phosphate ketol-isomerase (rxn02318_c), EC 5.3.1.26
   6-Phospho-D-galactose <=> D-Tagatose 6-phosphate  (cytosol)
   Genes: efl:EF62_0864 or efl:EF62_0865

10. ATP:D-tagatose-6-phosphate 1-phosphotransferase (rxn33087_c), EC 2.7.1.11, 2.7.1.144, 2.7.1.56
   ATP + D-Tagatose 6-phosphate <=> ADP + H+ + D-Tagatose 1,6-biphosphate  (cytosol)
   Genes: efn:DENG_01987 or efa:EF1045 or efl:EF62_0866

11. D-Tagatose 1,6-Bisphosphate D-Glyceraldehyde-3-Phosphate-Lyase (Glycerone-Phosphate-Forming) (rxn00787_c), EC 4.1.2.40
   D-Tagatose 1,6-biphosphate <=> Glycerone-phosphate + Glyceraldehyde3-phosphate  (cytosol)
   Genes: efn:DENG_00733 or efl:EF62_0867 or efn:DENG_01988

12. CTP:D-Tagatose 6-phosphate 1-phosphotransferase (rxn32803_c), EC 2.7.1.11
   CTP + D-Tagatose 6-phosphate <=> H+ + CDP + D-Tagatose 1,6-biphosphate  (cytosol)
   Genes: efa:EF1045

13. ITP:D-Tagatose 6-phosphate 1-phosphotransferase (rxn32571_c), EC 2.7.1.11
   ITP + D-Tagatose 6-phosphate <=> IDP + H+ + D-Tagatose 1,6-biphosphate  (cytosol)
   Genes: efa:EF1045

14. UTP:D-Tagatose 6-phosphate 1-phosphotransferase (rxn32492_c), EC 2.7.1.11
   UTP + D-Tagatose 6-phosphate <=> UDP + H+ + D-Tagatose 1,6-biphosphate  (cytosol)
   Genes: efa:EF1045

15. Protein-N(Pai)-Phosphohistidine:D-Galactosamine N(Pai)-Phosphotransferase (rxn11879_c), EC 2.7.1.69
   D-Chondrosamine + Protein N-pros-phosphohistidine <=> D-Galactosamine 6-phosphate + Protein histidine  (cytosol)
   Genes: efa:EF2267 or efl:EF62_0123 or ppe:PEPE_0171

16. Protein-N(pai)-phosphohistidine:sugar N(pai)-phosphotransferase (rxn06934_c), EC 2.7.1.69
   Dulcose + Protein N-pros-phosphohistidine <=> Galactitol 1-phosphate + Protein histidine  (cytosol)
   Genes: efl:EF62_0937 or efl:EF62_0938 or efl:EF62_0936

17. Galactan Galactohydrolase (rxn07043_c), EC 3.2.1.145, 3.2.1.23
   H2O => beta D-Galactose  (cytosol)
   Genes: pmw:B2K_29645 or efn:DENG_01986 or tep:TepRe1_0750 or arh:AHiyo8_44430 or efl:EF62_2198 or bsca:BBSC_0689

18. 4-epimerase (rxn38829_c), EC 5.1.3.2
   UDP-glucose <=> UDP-galactose  (cytosol)
   Genes: efl:EF62_2935 or efl:EF62_1015 or efn:DENG_01206 or efi:OG1RF_11707

19. UDPglucose:alpha-D-galactose-1-phosphate uridylyltransferase (rxn00701_c), EC 2.7.7.12
   D-Galactose 1-phosphate + UDP-glucose <=> UDP-galactose + Glucose-1-phosphate  (cytosol)
   Genes: efl:EF62_2934 or efl:EF62_1524

20. ATP:D-galactose 1-phosphotransferase (rxn34770_c), EC 2.7.1.6
   ATP + Galactose <=> ADP + H+ + D-Galactose 1-phosphate  (cytosol)
   Genes: efa:EF1069

Genes: efn:DENG_01770, cbe:Cbei_0735, efn:DENG_01509, efi:OG1RF_11319, gwc:GWCH70_0704, efn:DENG_00733, efl:EF62_0867, efn:DENG_01988, efl:EF62_0939, efl:EF62_0120, efa:EF2267, efl:EF62_0122, efa:EF2269, efs:EFS1_2477, efl:EF62_0123, efn:DENG_00655, efd:EFD32_0428, cac:CA_C2964, carn:FPV25_06905, dpm:FNV33_06645, spy:SPy_1917, sha:SH0847, efl:EF62_0868, carn:FPV25_06900, str:Sterm_3458, efl:EF62_0864, efl:EF62_0865, efl:EF62_2934, efl:EF62_1524, ppe:PEPE_0171, pmw:B2K_29645, efn:DENG_01986, tep:TepRe1_0750, arh:AHiyo8_44430, efl:EF62_2198, bsca:BBSC_0689, efl:EF62_2866, efl:EF62_2935, efl:EF62_1015, efn:DENG_01206, efi:OG1RF_11707, efl:EF62_0870, efl:EF62_0937, efl:EF62_0938, efl:EF62_0936, efn:DENG_01987, efa:EF1045, efl:EF62_0866, efa:EF1069